Pathway: Fatty acid biosynthesis - Sporosarcina sp. P37
KEGG pathway spop00061
Organism: Sporosarcina sp. P37 (Prokaryotes > Bacteria > Bacilli > Sporosarcina)
The steps and any description are KEGG's general ones. This genome's genes are matched to them by orthology.
Class: Metabolism > Lipid metabolism

Fatty acid biosynthesis, elongation (module M00083, complete in this genome):
Step 1: Acetyl-[acyl-carrier protein] + Malonyl-[acyl-carrier protein] => Acetoacetyl-[acp]. Acetyl-[acyl-carrier protein] + Malonyl-[acyl-carrier protein] <=> Acetoacetyl-[acp] + CO2 + Acyl-carrier protein (R04355, EC 2.3.1.179). Catalysed by 3-oxoacyl-[acyl-carrier-protein] synthase II: SporoP37_13475.
Step 2: Acetoacetyl-[acp] <=> (3R)-3-Hydroxybutanoyl-[acyl-carrier protein]. (3R)-3-Hydroxybutanoyl-[acyl-carrier protein] + NADP+ <=> Acetoacetyl-[acp] + NADPH + H+ (R04533, EC 1.1.1.100). Catalysed by 3-oxoacyl-[acyl-carrier protein] reductase: SporoP37_03475, SporoP37_16615, SporoP37_16645, SporoP37_14915.
Step 3: (3R)-3-Hydroxybutanoyl-[acyl-carrier protein] <=> But-2-enoyl-[acyl-carrier protein]. (3R)-3-Hydroxybutanoyl-[acyl-carrier protein] <=> But-2-enoyl-[acyl-carrier protein] + H2O (R04428, EC 4.2.1.59). Catalysed by 3-hydroxyacyl-[acyl-carrier-protein] dehydratase: SporoP37_12040.
Step 4: But-2-enoyl-[acyl-carrier protein] <=> Butyryl-[acp]. Butyryl-[acp] + NAD+ <=> But-2-enoyl-[acyl-carrier protein] + NADH + H+ (R04429, EC 1.3.1.9). Catalysed by enoyl-[acyl-carrier protein] reductase I: SporoP37_03945. Alternatively: Butyryl-[acp] + NADP+ <=> But-2-enoyl-[acyl-carrier protein] + NADPH + H+ (R04430, EC 1.3.1.10). Catalysed by enoyl-[acyl-carrier protein] reductase I: SporoP37_03945.
Step 5: Butyryl-[acp] + Malonyl-[acyl-carrier protein] => 3-Oxohexanoyl-[acp]. Butyryl-[acp] + Malonyl-[acyl-carrier protein] <=> 3-Oxohexanoyl-[acp] + CO2 + Acyl-carrier protein (R04952, EC 2.3.1.179). Catalysed by 3-oxoacyl-[acyl-carrier-protein] synthase II: SporoP37_13475.
Step 6: 3-Oxohexanoyl-[acp] <=> (3R)-3-Hydroxyhexanoyl-[acyl-carrier protein]. (3R)-3-Hydroxyhexanoyl-[acyl-carrier protein] + NADP+ <=> 3-Oxohexanoyl-[acp] + NADPH + H+ (R04953, EC 1.1.1.100). Catalysed by 3-oxoacyl-[acyl-carrier protein] reductase: SporoP37_03475, SporoP37_16615, SporoP37_16645, SporoP37_14915.
Step 7: (3R)-3-Hydroxyhexanoyl-[acyl-carrier protein] <=> trans-Hex-2-enoyl-[acp]. (3R)-3-Hydroxyhexanoyl-[acyl-carrier protein] <=> trans-Hex-2-enoyl-[acp] + H2O (R04954, EC 4.2.1.59). Catalysed by 3-hydroxyacyl-[acyl-carrier-protein] dehydratase: SporoP37_12040.
Step 8: trans-Hex-2-enoyl-[acp] <=> Hexanoyl-[acp]. Hexanoyl-[acp] + NAD+ <=> trans-Hex-2-enoyl-[acp] + NADH + H+ (R04955, EC 1.3.1.9). Catalysed by enoyl-[acyl-carrier protein] reductase I: SporoP37_03945. Alternatively: Hexanoyl-[acp] + NADP+ <=> trans-Hex-2-enoyl-[acp] + NADPH + H+ (R04956, EC 1.3.1.10). Catalysed by enoyl-[acyl-carrier protein] reductase I: SporoP37_03945.
Step 9: Hexanoyl-[acp] + Malonyl-[acyl-carrier protein] => 3-Oxooctanoyl-[acp]. Hexanoyl-[acp] + Malonyl-[acyl-carrier protein] <=> 3-Oxooctanoyl-[acp] + CO2 + Acyl-carrier protein (R04957, EC 2.3.1.179). Catalysed by 3-oxoacyl-[acyl-carrier-protein] synthase II: SporoP37_13475.
Step 10: 3-Oxooctanoyl-[acp] <=> (3R)-3-Hydroxyoctanoyl-[acyl-carrier protein]. (3R)-3-Hydroxyoctanoyl-[acyl-carrier protein] + NADP+ <=> 3-Oxooctanoyl-[acp] + NADPH + H+ (R04536, EC 1.1.1.100). Catalysed by 3-oxoacyl-[acyl-carrier protein] reductase: SporoP37_03475, SporoP37_16615, SporoP37_16645, SporoP37_14915.
Step 11: (3R)-3-Hydroxyoctanoyl-[acyl-carrier protein] <=> trans-Oct-2-enoyl-[acp]. (3R)-3-Hydroxyoctanoyl-[acyl-carrier protein] <=> trans-Oct-2-enoyl-[acp] + H2O (R04537, EC 4.2.1.59). Catalysed by 3-hydroxyacyl-[acyl-carrier-protein] dehydratase: SporoP37_12040.
Step 12: trans-Oct-2-enoyl-[acp] <=> Octanoyl-[acp]. Octanoyl-[acp] + NAD+ <=> trans-Oct-2-enoyl-[acp] + NADH + H+ (R04958, EC 1.3.1.9). Catalysed by enoyl-[acyl-carrier protein] reductase I: SporoP37_03945. Alternatively: Octanoyl-[acp] + NADP+ <=> trans-Oct-2-enoyl-[acp] + NADPH + H+ (R04959, EC 1.3.1.10). Catalysed by enoyl-[acyl-carrier protein] reductase I: SporoP37_03945.
Step 13: Octanoyl-[acp] + Malonyl-[acyl-carrier protein] => 3-Oxodecanoyl-[acp]. Octanoyl-[acp] + Malonyl-[acyl-carrier protein] <=> 3-Oxodecanoyl-[acp] + CO2 + Acyl-carrier protein (R04960, EC 2.3.1.179). Catalysed by 3-oxoacyl-[acyl-carrier-protein] synthase II: SporoP37_13475.
Step 14: 3-Oxodecanoyl-[acp] <=> (3R)-3-Hydroxydecanoyl-[acyl-carrier protein]. (3R)-3-Hydroxydecanoyl-[acyl-carrier protein] + NADP+ <=> 3-Oxodecanoyl-[acp] + NADPH (R04534, EC 1.1.1.100). Catalysed by 3-oxoacyl-[acyl-carrier protein] reductase: SporoP37_03475, SporoP37_16615, SporoP37_16645, SporoP37_14915.
Step 15: (3R)-3-Hydroxydecanoyl-[acyl-carrier protein] <=> trans-Dec-2-enoyl-[acp]. (3R)-3-Hydroxydecanoyl-[acyl-carrier protein] <=> trans-Dec-2-enoyl-[acp] + H2O (R04535, EC 4.2.1.59). Catalysed by 3-hydroxyacyl-[acyl-carrier-protein] dehydratase: SporoP37_12040.
Step 16: trans-Dec-2-enoyl-[acp] <=> Decanoyl-[acp]. Decanoyl-[acp] + NAD+ <=> trans-Dec-2-enoyl-[acp] + NADH + H+ (R04961, EC 1.3.1.9). Catalysed by enoyl-[acyl-carrier protein] reductase I: SporoP37_03945. Alternatively: Decanoyl-[acp] + NADP+ <=> trans-Dec-2-enoyl-[acp] + NADPH + H+ (R04962, EC 1.3.1.10). Catalysed by enoyl-[acyl-carrier protein] reductase I: SporoP37_03945.
Step 17: Decanoyl-[acp] + Malonyl-[acyl-carrier protein] => 3-Oxododecanoyl-[acp]. Decanoyl-[acp] + Malonyl-[acyl-carrier protein] <=> 3-Oxododecanoyl-[acp] + CO2 + Acyl-carrier protein (R04963, EC 2.3.1.179). Catalysed by 3-oxoacyl-[acyl-carrier-protein] synthase II: SporoP37_13475.
Step 18: 3-Oxododecanoyl-[acp] <=> (3R)-3-Hydroxydodecanoyl-[acyl-carrier protein]. (3R)-3-Hydroxydodecanoyl-[acyl-carrier protein] + NADP+ <=> 3-Oxododecanoyl-[acp] + NADPH + H+ (R04964, EC 1.1.1.100). Catalysed by 3-oxoacyl-[acyl-carrier protein] reductase: SporoP37_03475, SporoP37_16615, SporoP37_16645, SporoP37_14915.
Step 19: (3R)-3-Hydroxydodecanoyl-[acyl-carrier protein] <=> trans-Dodec-2-enoyl-[acp]. (3R)-3-Hydroxydodecanoyl-[acyl-carrier protein] <=> trans-Dodec-2-enoyl-[acp] + H2O (R04965, EC 4.2.1.59). Catalysed by 3-hydroxyacyl-[acyl-carrier-protein] dehydratase: SporoP37_12040.
Step 20: trans-Dodec-2-enoyl-[acp] <=> Dodecanoyl-[acyl-carrier protein]. Dodecanoyl-[acyl-carrier protein] + NAD+ <=> trans-Dodec-2-enoyl-[acp] + NADH + H+ (R04724, EC 1.3.1.9). Catalysed by enoyl-[acyl-carrier protein] reductase I: SporoP37_03945. Alternatively: Dodecanoyl-[acyl-carrier protein] + NADP+ <=> trans-Dodec-2-enoyl-[acp] + NADPH + H+ (R04725, EC 1.3.1.10). Catalysed by enoyl-[acyl-carrier protein] reductase I: SporoP37_03945.
Step 21: Dodecanoyl-[acyl-carrier protein] + Malonyl-[acyl-carrier protein] => 3-Oxotetradecanoyl-[acp]. Dodecanoyl-[acyl-carrier protein] + Malonyl-[acyl-carrier protein] <=> 3-Oxotetradecanoyl-[acp] + CO2 + Acyl-carrier protein (R04726, EC 2.3.1.179). Catalysed by 3-oxoacyl-[acyl-carrier-protein] synthase II: SporoP37_13475.
Step 22: 3-Oxotetradecanoyl-[acp] <=> (3R)-3-Hydroxytetradecanoyl-[acyl-carrier protein]. (3R)-3-Hydroxytetradecanoyl-[acyl-carrier protein] + NADP+ <=> 3-Oxotetradecanoyl-[acp] + NADPH + H+ (R04566, EC 1.1.1.100). Catalysed by 3-oxoacyl-[acyl-carrier protein] reductase: SporoP37_03475, SporoP37_16615, SporoP37_16645, SporoP37_14915.
Step 23: (3R)-3-Hydroxytetradecanoyl-[acyl-carrier protein] <=> trans-Tetradec-2-enoyl-[acp]. (3R)-3-Hydroxytetradecanoyl-[acyl-carrier protein] <=> trans-Tetradec-2-enoyl-[acp] + H2O (R04568, EC 4.2.1.59). Catalysed by 3-hydroxyacyl-[acyl-carrier-protein] dehydratase: SporoP37_12040.
Step 24: trans-Tetradec-2-enoyl-[acp] <=> Tetradecanoyl-[acp]. Tetradecanoyl-[acp] + NAD+ <=> trans-Tetradec-2-enoyl-[acp] + NADH + H+ (R04966, EC 1.3.1.9). Catalysed by enoyl-[acyl-carrier protein] reductase I: SporoP37_03945. Alternatively: Tetradecanoyl-[acp] + NADP+ <=> trans-Tetradec-2-enoyl-[acp] + NADPH + H+ (R04967, EC 1.3.1.10). Catalysed by enoyl-[acyl-carrier protein] reductase I: SporoP37_03945.
Step 25: Tetradecanoyl-[acp] + Malonyl-[acyl-carrier protein] => 3-Oxohexadecanoyl-[acp]. Tetradecanoyl-[acp] + Malonyl-[acyl-carrier protein] <=> 3-Oxohexadecanoyl-[acp] + CO2 + Acyl-carrier protein (R04968, EC 2.3.1.179). Catalysed by 3-oxoacyl-[acyl-carrier-protein] synthase II: SporoP37_13475.
Step 26: 3-Oxohexadecanoyl-[acp] <=> (3R)-3-Hydroxypalmitoyl-[acyl-carrier protein]. (3R)-3-Hydroxypalmitoyl-[acyl-carrier protein] + NADP+ <=> 3-Oxohexadecanoyl-[acp] + NADPH + H+ (R04543, EC 1.1.1.100). Catalysed by 3-oxoacyl-[acyl-carrier protein] reductase: SporoP37_03475, SporoP37_16615, SporoP37_16645, SporoP37_14915.
Step 27: (3R)-3-Hydroxypalmitoyl-[acyl-carrier protein] <=> trans-Hexadec-2-enoyl-[acp]. (3R)-3-Hydroxypalmitoyl-[acyl-carrier protein] <=> trans-Hexadec-2-enoyl-[acp] + H2O (R04544, EC 4.2.1.59). Catalysed by 3-hydroxyacyl-[acyl-carrier-protein] dehydratase: SporoP37_12040.
Step 28: trans-Hexadec-2-enoyl-[acp] <=> Hexadecanoyl-[acp]. Hexadecanoyl-[acp] + NAD+ <=> trans-Hexadec-2-enoyl-[acp] + NADH + H+ (R04969, EC 1.3.1.9). Catalysed by enoyl-[acyl-carrier protein] reductase I: SporoP37_03945. Alternatively: Hexadecanoyl-[acp] + NADP+ <=> trans-Hexadec-2-enoyl-[acp] + NADPH + H+ (R04970, EC 1.3.1.10). Catalysed by enoyl-[acyl-carrier protein] reductase I: SporoP37_03945.

Fatty acid biosynthesis, initiation (module M00082, complete in this genome):
Step 1: Acetyl-CoA <=> Malonyl-CoA. ATP + Acetyl-CoA + HCO3- <=> ADP + Orthophosphate + Malonyl-CoA (R00742, EC 6.4.1.2). Catalysed by acetyl-CoA carboxylase, biotin carboxylase subunit: SporoP37_00760; acetyl-CoA carboxylase carboxyl transferase subunit alpha: SporoP37_02950; acetyl-CoA carboxylase carboxyl transferase subunit beta: SporoP37_02955; acetyl-CoA carboxylase biotin carboxyl carrier protein: SporoP37_00755, SporoP37_14125.
Step 2: Malonyl-CoA => Malonyl-[acyl-carrier protein]. Malonyl-CoA + Acyl-carrier protein <=> CoA + Malonyl-[acyl-carrier protein] (R01626, EC 2.3.1.39). Catalysed by [acyl-carrier-protein] S-malonyltransferase: SporoP37_14435.
Step 3: From the substrate of step 1: Acetyl-CoA => Acetyl-[acyl-carrier protein]. Reaction R01624. No gene is listed for this step.
Step 4: Acetyl-[acyl-carrier protein] + Malonyl-[acyl-carrier protein] => Acetoacetyl-[acp]. Reaction R04355 (SporoP37_13475), as in step 1 of module M00083.
Alternative to steps 3-4: Acetyl-CoA + Malonyl-[acyl-carrier protein] => Acetoacetyl-[acp]. Acetyl-CoA + Malonyl-[acyl-carrier protein] <=> Acetoacetyl-[acp] + CoA + CO2 (R10707, EC 2.3.1.180). Catalysed by 3-oxoacyl-[acyl-carrier-protein] synthase III: SporoP37_13470.

Further reactions:
Hexadecanoic acid => Palmitoyl-CoA. ATP + Hexadecanoic acid + CoA <=> AMP + Palmitoyl-CoA + Diphosphate (R01280, EC 6.2.1.3). Catalysed by long-chain-fatty-acid---CoA ligase: SporoP37_02590, SporoP37_16605, SporoP37_07205, SporoP37_13080, SporoP37_07215.
Acyl-[acyl-carrier protein] + Malonyl-[acyl-carrier protein] => 3-Oxoacyl-[acyl-carrier protein]. Acyl-[acyl-carrier protein] + Malonyl-[acyl-carrier protein] <=> 3-Oxoacyl-[acyl-carrier protein] + CO2 + Acyl-carrier protein (R02768, EC 2.3.1.179). Catalysed by 3-oxoacyl-[acyl-carrier-protein] synthase II: SporoP37_13475.
3-Oxoacyl-[acyl-carrier protein] <=> (3R)-3-Hydroxyacyl-[acyl-carrier protein]. (3R)-3-Hydroxyacyl-[acyl-carrier protein] + NADP+ <=> 3-Oxoacyl-[acyl-carrier protein] + NADPH + H+ (R02767, EC 1.1.1.100). Catalysed by 3-oxoacyl-[acyl-carrier protein] reductase: SporoP37_03475, SporoP37_16615, SporoP37_16645, SporoP37_14915.
(3R)-3-Hydroxyacyl-[acyl-carrier protein] <=> trans-2,3-Dehydroacyl-[acyl-carrier protein]. (3R)-3-Hydroxyacyl-[acyl-carrier protein] <=> trans-2,3-Dehydroacyl-[acyl-carrier protein] + H2O (R10208, EC 4.2.1.59). Catalysed by 3-hydroxyacyl-[acyl-carrier-protein] dehydratase: SporoP37_12040.
trans-2,3-Dehydroacyl-[acyl-carrier protein] <=> Acyl-[acyl-carrier protein]. Acyl-[acyl-carrier protein] + NAD+ <=> trans-2,3-Dehydroacyl-[acyl-carrier protein] + NADH + H+ (R01403, EC 1.3.1.9). Catalysed by enoyl-[acyl-carrier protein] reductase I: SporoP37_03945.
trans-2,3-Dehydroacyl-[acyl-carrier protein] <=> Acyl-[acyl-carrier protein]. Acyl-[acyl-carrier protein] + NADP+ <=> trans-2,3-Dehydroacyl-[acyl-carrier protein] + NADPH + H+ (R01404, EC 1.3.1.10). Catalysed by enoyl-[acyl-carrier protein] reductase I: SporoP37_03945.
Hexadecanoyl-[acp] + Malonyl-[acyl-carrier protein] => 3-Oxostearoyl-[acp]. Hexadecanoyl-[acp] + Malonyl-[acyl-carrier protein] <=> 3-Oxostearoyl-[acp] + Acyl-carrier protein + CO2 (R07762, EC 2.3.1.179). Catalysed by 3-oxoacyl-[acyl-carrier-protein] synthase II: SporoP37_13475.
3-Oxostearoyl-[acp] <=> (3R)-3-Hydroxyoctadecanoyl-[acyl-carrier protein]. 3-Oxostearoyl-[acp] + NADPH + H+ <=> (3R)-3-Hydroxyoctadecanoyl-[acyl-carrier protein] + NADP+ (R07763, EC 1.1.1.100). Catalysed by 3-oxoacyl-[acyl-carrier protein] reductase: SporoP37_03475, SporoP37_16615, SporoP37_16645, SporoP37_14915.
(3R)-3-Hydroxyoctadecanoyl-[acyl-carrier protein] <=> (2E)-Octadecenoyl-[acp]. (3R)-3-Hydroxyoctadecanoyl-[acyl-carrier protein] <=> (2E)-Octadecenoyl-[acp] + H2O (R07764, EC 2.3.1.-, 4.2.1.-). Catalysed by 3-hydroxyacyl-[acyl-carrier-protein] dehydratase: SporoP37_12040.
(2E)-Octadecenoyl-[acp] <=> Octadecanoyl-[acyl-carrier protein]. (2E)-Octadecenoyl-[acp] + NADH + H+ <=> Octadecanoyl-[acyl-carrier protein] + NAD+ (R07765, EC 1.3.1.9). Catalysed by enoyl-[acyl-carrier protein] reductase I: SporoP37_03945.
Long-chain fatty acid => Long-chain acyl-CoA. ATP + Long-chain fatty acid + CoA <=> AMP + Diphosphate + Long-chain acyl-CoA (R00390, EC 6.2.1.3). Catalysed by long-chain-fatty-acid---CoA ligase: SporoP37_02590, SporoP37_16605, SporoP37_07205, SporoP37_13080, SporoP37_07215.

Other genes on the map:
SporoP37_14445: acyl carrier protein [K02078]

Modules complete in this genome:
beta-Oxidation, acyl-CoA synthesis (M00086)
Fatty acid biosynthesis, initiation (M00082)
Fatty acid biosynthesis, elongation (M00083)
